Andres (Talon-Jost/SynCom): L-asparagine degradation II
Organism: an organism or community that the file does not name
3 reactions and 1 gene.

1. 2-Oxoglutaramate amidohydrolase, EC 3.5.1.3
   H2O + 2-Oxoglutaramate -> NH3 + 2-Oxoglutarate  (cytosol)
   Genes: gnl_DSMZ_unitig_0_quiver_consensus_5720759_5719998

2. 2-Oxosuccinamate amidohydrolase, EC 3.5.1.3
   H2O + 2-Oxosuccinamate -> NH3 + Oxaloacetate  (cytosol)
   Genes: gnl_DSMZ_unitig_0_quiver_consensus_5720759_5719998

3. Monoamide of a dicarboxylic acid amidohydrolase, EC 3.5.1.3
   H2O + Monoamide of a dicarboxylic acid <-> NH3 + Dicarboxylate  (cytosol)
   Genes: gnl_DSMZ_unitig_0_quiver_consensus_5720759_5719998